Pathway: Homologous recombination - Pseudoalteromonas sp. Xi13
KEGG pathway pxsi03440
Organism: Pseudoalteromonas sp. Xi13 (Prokaryotes > Bacteria > other Gammaproteobacteria > Pseudoalteromonas)
Projected from a reference pathway through KEGG orthologs, so not all of it need apply to this organism.
Only part of this genome's gene assignments is listed here.
Class: Genetic Information Processing > Replication and repair

## Genes
pnp (EJ103_05310): polyribonucleotide nucleotidyltransferase [K00962; EC 2.7.7.8]
ruvC (EJ103_06295): crossover junction endodeoxyribonuclease RuvC [K01159; EC 3.1.21.10]
dnaB (EJ103_03320): replicative DNA helicase [K02314; EC 5.6.2.3]
EJ103_14475: DNA primase [K02316; EC 2.7.7.101]
polA (EJ103_01435): DNA polymerase I [K02335; EC 2.7.7.7]
holA (EJ103_05490): DNA polymerase III subunit delta [K02340; EC 2.7.7.7]
priB (EJ103_03290): primosomal replication protein N [K02686]
ssb (EJ103_01705): single-strand DNA-binding protein [K03111]
EJ103_06215: DUF349 domain-containing protein [K03546]
sbcD (EJ103_19780): DNA repair protein SbcD/Mre11 [K03547]
ruvB (EJ103_06305): holliday junction DNA helicase RuvB [K03551; EC 5.6.2.4]
recA (EJ103_12630): recombination protein RecA [K03553]
recD (EJ103_06475): exodeoxyribonuclease V alpha subunit [K03581; EC 3.1.11.5]
recB (EJ103_06470): exodeoxyribonuclease V beta subunit [K03582; EC 3.1.11.5]
recC (EJ103_06465): exodeoxyribonuclease V gamma subunit [K03583; EC 3.1.11.5]
recO (EJ103_12415): DNA repair protein RecO (recombination protein O) [K03584]
recF (EJ103_00015): DNA replication and repair protein RecF [K03629]
recN (EJ103_10025): DNA repair protein RecN (Recombination protein N) [K03631]
recG (EJ103_15135): ATP-dependent DNA helicase RecG [K03655; EC 5.6.2.4]
EJ103_05695: primosomal protein [K04067]
recJ (EJ103_02975): single-stranded-DNA-specific exonuclease [K07462; EC 3.1.-.-]
